Lipopolysaccharide biosynthesis in Marinomonas posidonica IVIA-Po-181
Subsystem of KBase model GCF_000214215.1, a genome-scale metabolic model of Marinomonas posidonica IVIA-Po-181. It holds 18 reactions and 13 genes.
The model file names no subsystems; reactions are grouped by the subsystem or pathway that their identifiers have in BiGG, VMH, KEGG or MetaCyc, so a group may be only a fragment of its pathway.

1. phosphoenolpyruvate:D-arabinose-5-phosphate C-(1-carboxyvinyl)transferase (phosphate-hydrolysing, 2-carboxy-2-oxoethyl-forming) (rxn02331_c0), EC 2.5.1.55, 4.1.2.16
   H2O + Phosphoenolpyruvate + D-Arabinose5-phosphate => Phosphate + 3-Deoxy-D-manno-octulosonate8-phosphate  (cytosol)
   Genes: MAR181_RS13870

2. 3-Deoxy-D-manno-octulosonate-8-phosphate 8-phosphohydrolase (rxn02404_c0), EC 3.1.3.45
   H2O + 3-Deoxy-D-manno-octulosonate8-phosphate => Phosphate + KDO  (cytosol)
   Genes: MAR181_RS13865

3. CTP:3-deoxy-D-manno-octulosonate cytidylyltransferase (rxn02405_c0), EC 2.7.7.38
   CTP + KDO => PPi + H+ + CMP-KDO  (cytosol)
   Genes: MAR181_RS13860

4. CMP-3-deoxy-D-manno-oct-2-ulosonate:lipid IVA 3-deoxy-D-manno-oct-2-ulosonate transferase (rxn03182_c0), EC 2.4.99.12
   CMP-KDO + Lipid IV(A) => CMP + H+ + KDO-lipid IV(A)  (cytosol)

5. CMP-3-deoxy-D-manno-oct-2-ulosonate:(KDO)-lipid IVA 3-deoxy-D-manno-oct-2-ulosonate transferase (rxn03439_c0), EC 2.4.99.13
   CMP-KDO + KDO-lipid IV(A) => CMP + H+ + kdo2-lipid iva  (cytosol)

6. Endotoxin Synthesis (lauroyl transferase) (rxn06865_c0), EC 2.3.1.-, 2.3.1.241
   kdo2-lipid iva + Dodecanoyl-ACP => Lauroyl-KDO2-lipid IV(A) + ACP  (cytosol)
   Genes: MAR181_RS00240 and MAR181_RS10830

7. Endotoxin Synthesis (myristoyl transferase) (rxn06848_c0), EC 2.3.1.-
   Lauroyl-KDO2-lipid IV(A) + Myristoyl-ACP => kdo2-lipid a + ACP  (cytosol)

8. (R)-3-Hydroxytetradecanoly-[acyl-carrier-protein]:UDP-N-acetyl-glucosamine 3-O-(3-hydroxytetradecanoyl)transferase (rxn06729_c0), EC 2.3.1.129
   UDP-N-acetylglucosamine + H+ + HMA => UDP-3-O-(beta-hydroxymyristoyl)-N-acetylglucosamine + ACP  (cytosol)
   Genes: MAR181_RS13345

9. UDP-3-O-[(3R)-3-hydroxymyristoyl]-N-acetylglucosamine amidohydrolase (rxn03146_c0), EC 3.5.1.108
   H2O + UDP-3-O-(beta-hydroxymyristoyl)-N-acetylglucosamine <=> Acetate + UDP-3-O-(beta-hydroxymyristoyl)-D-glucosamine  (cytosol)
   Genes: MAR181_RS07385

10. (3R)-3-hydroxymyristoyl-[acyl-carrier protein]:UDP-3-O-[(3R)-3-hydroxymyristoyl]-alpha-D-glucosamine N-acetyltransferase (rxn06723_c0), EC 2.3.1.191
   UDP-3-O-(beta-hydroxymyristoyl)-D-glucosamine + HMA => UDP-2,3-bis(3-hydroxytetradecanoyl)glucosamine + ACP  (cytosol)
   Genes: MAR181_RS13355

11. UDP-2,3-bis(3-hydroxytetradecanoyl)glucosamine:2,3-bis-(3-hydroxytetradecanoyl)-alpha-D-glucosaminyl-1-phosphate 2,3-bis(3-hydroxytetradecanoyl)-glucosaminyltransferase (rxn03159_c0), EC 2.4.1.182
   UDP-2,3-bis(3-hydroxytetradecanoyl)glucosamine + Lipid X <=> UDP + Lipid A disaccharide  (cytosol)
   Genes: MAR181_RS13340

12. ATP:2,3,2',3'-tetrakis(3-hydroxytetradecanoyl)-D-glucosaminyl-beta-D-1,6-glucosaminyl-alpha-phosphate 4-O'-phosphotransferase (rxn03181_c0), EC 2.7.1.130
   ATP + Lipid A disaccharide <=> ADP + H+ + Lipid IV(A)  (cytosol)
   Genes: MAR181_RS09380

13. UDP-2,3-bis[(3R)-3-hydroxymyristoyl]-alpha-D-glucosamine 2,3-bis[(3R)-3-hydroxymyristoyl]-beta-D-glucosaminyl 1-phosphate phosphohydrolase (rxn03130_c0), EC 3.6.1.54
   H2O + UDP-2,3-bis(3-hydroxytetradecanoyl)glucosamine => 2 H+ + UMP + Lipid X  (cytosol)
   Genes: MAR181_RS09620

14. D-glycero-beta-D-manno-heptose-7-phosphate aldose-ketose-isomerase (rxn03917_c0), EC 5.3.1.28
   Sedoheptulose7-phosphate => D-Glycero-D-manno-heptose7-phosphate  (cytosol)

15. ATP:D-glycero-beta-D-manno-heptose 7-phosphate 1-phosphotransferase (rxn03918_c0), EC 2.7.1.167
   ATP + D-Glycero-D-manno-heptose7-phosphate => ADP + H+ + D-Glycero-D-manno-heptose1-7-bisphosphate  (cytosol)

16. D-glycero-beta-D-manno-heptose 1,7-bisphosphate 7-phosphohydrolase (rxn03919_c0), EC 3.1.3.82
   H2O + D-Glycero-D-manno-heptose1-7-bisphosphate => Phosphate + D-Glycero-D-manno-heptose1-phosphate  (cytosol)
   Genes: MAR181_RS00055

17. ATP:D-glycero-beta-D-manno-heptose 1-phosphate adenylyltransferase (rxn03916_c0), EC 2.7.7.70
   ATP + D-Glycero-D-manno-heptose1-phosphate => PPi + ADP-D-glycero-D-manno-heptose  (cytosol)

18. ADP-D-glycero-D-manno-heptose 6-epimerase (rxn03511_c0), EC 5.1.3.20
   ADP-D-glycero-D-manno-heptose <=> ADP-L-glycero-D-manno-heptose  (cytosol)
   Genes: MAR181_RS03980

Genes: MAR181_RS09380, MAR181_RS13870, MAR181_RS13865, MAR181_RS00055, MAR181_RS13340, MAR181_RS13355, MAR181_RS07385, MAR181_RS13860, MAR181_RS00240, MAR181_RS10830, MAR181_RS13345, MAR181_RS09620, MAR181_RS03980